De Novo Triacylglycerol Biosynthesis TG(16:1(9Z)/22:0/22:0) (SMP0096041, PW097064)

Organism: Drosophila melanogaster
Category: Metabolic

Description:
A triglyceride (TG, triacylglycerol, TAG, or triacylglyceride) is an ester derived from glycerol and three fatty acids. Triglycerides are the main constituents of body fat in humans and other animals, as well as vegetable fat (Wikipedia). De novo biosynthesis of triglycerides is also known as the phosphatidic acid pathway. All membrane-localized enzymes are coloured dark green in the image. First, dihydroxyacetone phosphate (or glycerone phosphate) from glycolysis is used by the cytoplasmic enzyme glycerol-3-phosphate dehydrogenase [NAD(+)] to synthesize sn-glycerol 3-phosphate. Second, the mitochondrial outer membrane enzyme glycerol-3-phosphate acyltransferase esterifies an acyl-group to the sn-1 position of sn-glycerol 3-phosphate to form 1-acyl-sn-glycerol 3-phosphate (lysophosphatidic acid or LPA). The next three steps are localized to the endoplasmic reticulum membrane. The enzyme 1-acyl-sn-glycerol-3-phosphate acyltransferase converts LPA into phosphatidic acid (1,2-diacyl-sn-glycerol 3-phosphate) by esterifying an acyl-group to the sn-2 position of the glycerol backbone. Next, phosphatidate phosphatase catalyzes the conversion of phosphatidic acid into diacylglycerol. Last, the enzyme diacylglycerol O-acyltransferase synthesizes triacylglycerol from diacylglycerol and a fatty acyl-CoA.

Proteins:
Putative phosphatidate phosphatase (wun, Q9V576); BcDNA.GH07066 (mino, Q9Y137); O-acyltransferase (CG8112, Q8MYW9); 1-acyl-sn-glycerol-3-phosphate acyltransferase (Agpat1, Q9VYJ4); Glycerol-3-phosphate dehydrogenase [NAD(+)], cytoplasmic (Gpdh, Q9VML0)

Metabolites:
Coenzyme A; DG(16:1(9Z)/22:0/0:0); Dihydroxyacetone phosphate; Docosanoyl-CoA; Glycerol 3-phosphate; Hydrogen Ion; LPA(16:1(9Z)/0:0); NAD; NADH; PA(16:1(9Z)/22:0); Palmitoleyl-CoA; Phosphate; TG(16:1(9Z)/22:0/22:0); Water

Reactions and transport:
1. NADH + Dihydroxyacetone phosphate + Hydrogen Ion => NAD + Glycerol 3-phosphate; catalysed by Glycerol-3-phosphate dehydrogenase [NAD(+)], cytoplasmic (Gpdh)
2. Palmitoleyl-CoA + Glycerol 3-phosphate => Coenzyme A + LPA(16:1(9Z)/0:0); catalysed by BcDNA.GH07066 (mino)
3. Transport: LPA(16:1(9Z)/0:0) [Mitochondrial Outer Membrane] => LPA(16:1(9Z)/0:0) [Endoplasmic Reticulum Membrane]
4. LPA(16:1(9Z)/0:0) + Docosanoyl-CoA => Coenzyme A + PA(16:1(9Z)/22:0); catalysed by 1-acyl-sn-glycerol-3-phosphate acyltransferase (Agpat1)
5. Water + PA(16:1(9Z)/22:0) => DG(16:1(9Z)/22:0/0:0) + Phosphate; catalysed by Phosphatidate phosphatase (wun)
6. Docosanoyl-CoA + DG(16:1(9Z)/22:0/0:0) => Coenzyme A + TG(16:1(9Z)/22:0/22:0); catalysed by O-acyltransferase (CG8112)

Linked pathways:
Glycolysis via Dihydroxyacetone phosphate